One subsystem of blankName (saracardoso/Metabolic_Models), a genome-scale metabolic model of Homo sapiens: 4034 reactions and 586 genes (part 10 of 21).

reaction | equation | compartment | EC | gene rule | PMID
MAR02569 | EPA [cytosol] ⇌ EPA [endoplasmic reticulum] | several | - | - | -
MAR00308 | henicosanoic acid [extracellular] → henicosanoic acid [cytosol] | several | - | SLC27A6 or FABP3 or SLC27A1 or CD36 or SLC27A3 or FABP2 or FABP1 or FABP7 or FABP5 or SLC27A4 or FABP6 or FABP4 or FABP12 or FABP9 | -
MAR00311 | ATP [cytosol] + H2O [cytosol] + henicosanoic acid [cytosol] → ADP [cytosol] + H+ [cytosol] + henicosanoic acid [extracellular] + Pi [cytosol] | several | - | ABCA1 | - Closed in the default model.
MAR00187 | lauric acid [extracellular] → lauric acid [cytosol] | several | - | SLC27A6 or FABP3 or SLC27A1 or CD36 or SLC27A3 or FABP2 or FABP1 or FABP7 or FABP5 or SLC27A4 or FABP6 or FABP4 or FABP12 or FABP9 | 12856180, 12883891, 11023036, 1554704, 18021224, 4553030, 793184, 8725559, 8781017, 12739169 Closed in the default model.
MAR00190 | ATP [cytosol] + H2O [cytosol] + lauric acid [cytosol] → ADP [cytosol] + H+ [cytosol] + lauric acid [extracellular] + Pi [cytosol] | several | - | CA12 or CA2 or CA9 or CA14 or CA6 or CA1 or NAE1 or CA3 or ABCA1 or AP1G1 or CA4 or CA7 or CA5B or CA5A or CA8 or CA13 | 16858612
MAR00330 | lignocerate [extracellular] → lignocerate [cytosol] | several | - | SLC27A6 or FABP3 or SLC27A1 or CD36 or SLC27A3 or FABP2 or FABP1 or FABP7 or FABP5 or SLC27A4 or FABP6 or FABP4 or FABP12 or FABP9 | 12856180, 12883891, 11023036, 1554704, 18021224, 4553030, 793184, 8725559, 8781017, 12739169 Closed in the default model.
MAR00335 | ATP [cytosol] + H2O [cytosol] + lignocerate [cytosol] → ADP [cytosol] + H+ [cytosol] + lignocerate [extracellular] + Pi [cytosol] | several | - | ABCA1 | 16858612 Closed in the default model.
MAR08946 | lignocerate [extracellular] + Na+ [extracellular] → lignocerate [cytosol] + Na+ [cytosol] | several | 6.2.1.- | SLC27A6 or SLC27A1 or SLC27A3 or SLC27A4 | - Closed in the default model.
Lignocerate Transport by FATP | ATP [cytosol] + CoA [cytosol] + lignocerate [extracellular] → AMP [cytosol] + PPi [cytosol] + tetracosanoyl-CoA [cytosol] | several | - | SLC27A1 or SLC27A2 | -
MAR03019 | tetracosanoyl-CoA [cytosol] ⇌ tetracosanoyl-CoA [peroxisome] | several | - | ABCD1 | -
Transport of Lignocericyl Coenzyme A from Cytosol to Peroxisome. | ATP [cytosol] + H2O [cytosol] + tetracosanoyl-CoA [cytosol] → ADP [cytosol] + H+ [cytosol] + Pi [cytosol] + tetracosanoyl-CoA [peroxisome] | several | - | ABCD1 and ABCD2 | 17039367, 11248239, 18854420 Closed in the default model.
MAR00396 | linoleate [extracellular] → linoleate [cytosol] | several | - | SLC27A6 or FABP3 or SLC27A1 or CD36 or SLC27A3 or FABP2 or FABP1 or FABP7 or FABP5 or SLC27A4 or FABP6 or FABP4 or FABP12 or FABP9 | 12883891, 12856180, 11023036, 1554704, 18021224, 4553030, 793184, 8725559, 8781017, 12739169 Closed in the default model.
MAR00399 | ATP [cytosol] + H2O [cytosol] + linoleate [cytosol] → ADP [cytosol] + H+ [cytosol] + linoleate [extracellular] + Pi [cytosol] | several | - | ABCA1 | 16858612 Closed in the default model.
Uptake of Linoleic Acid | ATP [cytosol] + CoA [cytosol] + linoleate [extracellular] → AMP [cytosol] + linoleoyl-CoA [cytosol] + PPi [cytosol] | several | - | SLC27A4 | 10518211, 20086080, 12856180, 26635907
MAR03013 | ATP [cytosol] + H2O [cytosol] + linoleoyl-CoA [cytosol] → ADP [cytosol] + H+ [cytosol] + linoleoyl-CoA [peroxisome] + Pi [cytosol] | several | - | IDH3G or PDZD4 or ABCD1 or SLC6A8 or PNCK or DUSP9 or SSR4 or SRPK3 or BCAP31 or PLXNB3 or L1CAM | 18619829
Transport Reaction | linoleoyl-CoA [cytosol] → linoleoyl-CoA [endoplasmic reticulum] | several | 2.3.1.15 | - | 17466261 Closed in the default model.
MAR00236 | margaric acid [extracellular] → margaric acid [cytosol] | several | - | SLC27A6 or FABP3 or SLC27A1 or CD36 or SLC27A3 or FABP2 or FABP1 or FABP7 or FABP5 or SLC27A4 or FABP6 or FABP4 or FABP12 or FABP9 | -
MAR00239 | ATP [cytosol] + H2O [cytosol] + margaric acid [cytosol] → ADP [cytosol] + H+ [cytosol] + margaric acid [extracellular] + Pi [cytosol] | several | - | ABCA1 | - Closed in the default model.
MAR00304 | mead acid [extracellular] → mead acid [cytosol] | several | - | SLC27A6 or FABP3 or SLC27A1 or CD36 or SLC27A3 or FABP2 or FABP1 or FABP7 or FABP5 or SLC27A4 or FABP6 or FABP4 or FABP12 or FABP9 | -
MAR00307 | ATP [cytosol] + H2O [cytosol] + mead acid [cytosol] → ADP [cytosol] + H+ [cytosol] + mead acid [extracellular] + Pi [cytosol] | several | - | ABCA1 | - Closed in the default model.
MAR00195 | myristic acid [extracellular] → myristic acid [cytosol] | several | - | SLC27A6 or FABP3 or SLC27A1 or CD36 or SLC27A3 or FABP2 or FABP1 or FABP7 or FABP5 or SLC27A4 or FABP6 or FABP4 or FABP12 or FABP9 | 12856180, 12883891, 11023036, 1554704, 18021224, 4553030, 793184, 8725559, 8781017, 12739169 Closed in the default model.
MAR00198 | ATP [cytosol] + H2O [cytosol] + myristic acid [cytosol] → ADP [cytosol] + H+ [cytosol] + myristic acid [extracellular] + Pi [cytosol] | several | - | ABCA1 | 16858612
Uptake of Hexadecanoate | ATP [cytosol] + CoA [cytosol] + myristic acid [extracellular] → AMP [cytosol] + myristoyl-CoA [cytosol] + PPi [cytosol] | several | - | - | 10518211, 20086080, 12856180, 26635907 Closed in the default model.
MAR00017 | SMCFA-blood-pool → 0.125 butyrate + 0.125 decanoic acid + 0.125 heptylic acid + 0.125 hexanoic acid + 0.125 nonanoic acid + 0.125 octanoic acid + 0.125 undecylic acid + 0.125 valeric acid | extracellular | - | - | - Closed in the default model.
MAR00179 | decanoic acid [extracellular] ⇌ decanoic acid [cytosol] | several | - | SLC27A6 or FABP3 or SLC27A1 or CD36 or SLC27A3 or FABP2 or FABP1 or FABP7 or FABP5 or SLC27A4 or FABP6 or FABP4 or FABP12 or FABP9 | 12856180, 12883891, 11023036, 1554704, 18021224, 4553030, 793184, 8725559, 8781017, 12739169
ATP-Binding Cassette (ABC) Tcdb:3.A.1.211.1 | ATP [cytosol] + decanoic acid [cytosol] + H2O [cytosol] → ADP [cytosol] + decanoic acid [extracellular] + H+ [cytosol] + Pi [cytosol] | several | 1.3.1.27 | ABCA1 | 16858612 Closed in the default model.
MAR00170 | heptylic acid [extracellular] → heptylic acid [cytosol] | several | - | SLC27A6 or FABP3 or SLC27A1 or CD36 or SLC27A3 or FABP2 or FABP1 or FABP7 or FABP5 or SLC27A4 or FABP6 or FABP4 or FABP12 or FABP9 | - Closed in the default model.
MAR00167 | hexanoic acid [extracellular] ⇌ hexanoic acid [cytosol] | several | - | SLC27A6 or FABP3 or SLC27A1 or CD36 or SLC27A3 or FABP2 or FABP1 or FABP7 or FABP5 or SLC27A4 or FABP6 or FABP4 or FABP12 or FABP9 | -
MAR00176 | nonanoic acid [extracellular] ⇌ nonanoic acid [cytosol] | several | - | SLC27A6 or FABP3 or SLC27A1 or CD36 or SLC27A3 or FABP2 or FABP1 or FABP7 or FABP5 or SLC27A4 or FABP6 or FABP4 or FABP12 or FABP9 | -
MAR00173 | octanoic acid [extracellular] ⇌ octanoic acid [cytosol] | several | - | SLC27A6 or FABP3 or SLC27A1 or CD36 or SLC27A3 or FABP2 or FABP1 or FABP7 or FABP5 or SLC27A4 or FABP6 or FABP4 or FABP12 or FABP9 | -
MAR00183 | undecylic acid [extracellular] → undecylic acid [cytosol] | several | - | SLC27A6 or FABP3 or SLC27A1 or CD36 or SLC27A3 or FABP2 or FABP1 or FABP7 or FABP5 or SLC27A4 or FABP6 or FABP4 or FABP12 or FABP9 | - Closed in the default model.
MAR00164 | valeric acid [extracellular] ⇌ valeric acid [cytosol] | several | - | SLC27A6 or FABP3 or SLC27A1 or CD36 or SLC27A3 or FABP2 or FABP1 or FABP7 or FABP5 or SLC27A4 or FABP6 or FABP4 or FABP12 or FABP9 | -
MAR00440 | phytanic acid [extracellular] → phytanic acid [cytosol] | several | - | - | -
MAR03478 | phytanic acid [cytosol] → phytanic acid [peroxisome] | several | - | - | - Closed in the default model.
MAR00470 | ATP [cytosol] + bile-PC pool [cytosol] + H2O [cytosol] → ADP [cytosol] + bile-PC pool [extracellular] + H+ [cytosol] + Pi [cytosol] | several | - | ABCB4 | 12663868, 16622704, 17404808 Closed in the default model.
MAR00770 | glucosylceramide pool [cytosol] ⇌ glucosylceramide pool [extracellular] | several | - | GLTP | -
Endocytosis of Glucosylceramide | ATP [Golgi apparatus] + glucosylceramide pool [extracellular] + H2O [Golgi apparatus] → ADP [Golgi apparatus] + glucosylceramide pool [Golgi apparatus] + H+ [Golgi apparatus] + Pi [Golgi apparatus] | several | - | - | - Closed in the default model.
Vesicle Transport of Glucosylceramide from Golgi to Extracellular | glucosylceramide pool [Golgi apparatus] → glucosylceramide pool [extracellular] | several | - | - | - Closed in the default model.
Endocytosis of Glucosylceramide | ATP [lysosome] + glucosylceramide pool [extracellular] + H2O [lysosome] → ADP [lysosome] + glucosylceramide pool [lysosome] + H+ [lysosome] + Pi [lysosome] | several | - | - | - Closed in the default model.
MAR00769 | glucosylceramide pool [cytosol] ⇌ glucosylceramide pool [lysosome] | several | - | - | -
MAR00782 | sphingosine-1-phosphate [cytosol] ⇌ sphingosine-1-phosphate [extracellular] | several | - | - | -
MAR03858 | D-lactate [extracellular] + H+ [extracellular] → D-lactate [cytosol] + H+ [cytosol] | several | - | SLC16A8 or SLC16A6 or SLC16A7 or SLC16A3 or SLC16A1 or SLC16A4 or SLC16A5 | -
MAR08513 | D-lactate [cytosol] + H+ [cytosol] ⇌ D-lactate [mitochondria] + H+ [mitochondria] | several | - | SLC16A1 | -
MAR03959 | O2- [cytosol] ⇌ O2- [extracellular] | several | - | - | -
MAR03964 | ATP + H2O → ADP + H+ + Pi | cytosol | - | - | - Closed in the default model.
MAR04062 | pyridoxal [cytosol] ⇌ pyridoxal [extracellular] | several | - | - | 14977409, 4469603
MAR04063 | pyridoxal-phosphate [cytosol] ⇌ pyridoxal-phosphate [extracellular] | several | - | - | 14977409
MAR04249 | xanthurenate [cytosol] ⇌ xanthurenate [extracellular] | several | - | - | 18124509, 6027578
MAR04432 | methylimidazoleacetic acid [cytosol] ⇌ methylimidazoleacetic acid [extracellular] | several | - | - | -
MAR04847 | adenine [cytosol] ⇌ adenine [extracellular] | several | - | SLC29A2 | 12838422, 168203, 3728675, 8438778, 12006583, 14747464, 16595656, 17187757, 17279066, 6778226, 7479738, 7419607, 1260500
MAR04848 | hypoxanthine [cytosol] ⇌ hypoxanthine [extracellular] | several | - | SLC29A2 | 12838422, 168203, 3728675, 8438778, 12006583, 14747464, 16595656, 17187757, 17279066, 6778226, 7479738, 7419607, 1260500
MAR04873 | NH3 [cytosol] ⇌ NH3 [extracellular] | several | - | RHAG | 3888072
MAR04882 | uracil [cytosol] ⇌ uracil [extracellular] | several | - | SLC29A2 | 12838422, 168203, 3728675, 8438778, 12006583, 14747464, 16595656, 17187757, 17279066, 6778226, 7479738, 7419607, 1260500
MAR04885 | H2O [cytosol] → H2O [extracellular] | several | - | AQP6 or SLC5A1 or AQP8 or AQP10 or AQP5 or AQP7 or AQP3 or AQP2 or AQP4 or AQP1 or AQP7B | 3888072, 4684694 Closed in the default model.
MAR04896 | O2 [cytosol] ⇌ O2 [extracellular] | several | - | - | -
MAR04910 | 3 Na+ [extracellular] + Pi [extracellular] → 3 Na+ [cytosol] + Pi [cytosol] | several | - | SLC17A2 or SLC17A3 or SLC17A1 or SLC34A1 or SLC17A4 or SLC34A2 | 12750889, 12759754, 12806205, 12811560 Closed in the default model.
MAR04911 | 3 Na+ [extracellular] + 2 Pi [extracellular] → 3 Na+ [cytosol] + 2 Pi [cytosol] | several | - | SLC20A1 or SLC20A2 | -
MAR04912 | 2 Na+ [extracellular] + Pi [extracellular] → 2 Na+ [cytosol] + Pi [cytosol] | several | - | SLC20A1 or SLC20A2 or SLC34A3 | - Closed in the default model.
MAR04919 | CO2 [cytosol] → CO2 [extracellular] | several | - | - | 3888072, 911815 Closed in the default model.
MAR04938 | 3 Na+ [extracellular] + succinate [extracellular] → 3 Na+ [cytosol] + succinate [cytosol] | several | - | SLC13A3 | 12739168, 12915942 Closed in the default model.
MAR04939 | 2 Na+ [extracellular] + succinate [extracellular] → 2 Na+ [cytosol] + succinate [cytosol] | several | - | SLC13A2 | - Closed in the default model.
MAR04947 | UTP [cytosol] ⇌ UTP [extracellular] | several | - | - | 179827, 9305892
MAR04948 | acetaldehyde [cytosol] ⇌ acetaldehyde [extracellular] | several | - | - | -
MAR04949 | urea [cytosol] ⇌ urea [extracellular] | several | - | AQP9 or SLC14A2 or SLC14A1 | 10505683, 10747366, 11546670, 12571750, 12856182, 8514890, 9124577
MAR04969 | nicotinamide [cytosol] ⇌ nicotinamide [extracellular] | several | - | - | 17928533
MAR04980 | thymine [cytosol] ⇌ thymine [extracellular] | several | - | SLC29A2 | 12838422, 168203, 3728675, 8438778, 12006583, 14747464, 16595656, 17187757, 17279066, 6778226, 7479738, 7419607, 1260500
MAR04985 | guanine [cytosol] → guanine [extracellular] | several | - | SLC29A2 | 12838422, 168203, 3728675, 8438778, 12006583, 14747464, 16595656, 17187757, 17279066, 6778226, 7479738, 7419607, 1260500 Closed in the default model.
MAR04990 | H2S [cytosol] ⇌ H2S [extracellular] | several | - | - | -
MAR04993 | pyridoxine [cytosol] ⇌ pyridoxine [extracellular] | several | - | - | 14977409
MAR04994 | spermidine [cytosol] ⇌ spermidine [extracellular] | several | - | SLC22A1 | 1526979
MAR04996 | glucosamine [extracellular] → glucosamine [cytosol] | several | - | SLC2A1 or SLC2A2 or SLC2A4 | 12750891
MAR05000 | ethanol [cytosol] ⇌ ethanol [extracellular] | several | - | - | -
MAR05002 | ribitol [cytosol] ⇌ ribitol [extracellular] | several | - | - | 15234337
MAR05005 | bilirubin [extracellular] + Na+ [extracellular] → bilirubin [cytosol] + Na+ [cytosol] | several | - | CP | 11023036, 1554704, 18021224, 4553030, 8725559 Closed in the default model.
MAR05009 | NO [cytosol] ⇌ NO [extracellular] | several | - | - | -
MAR05010 | pyridoxamine [cytosol] ⇌ pyridoxamine [extracellular] | several | - | - | 14977409
MAR05011 | methylglyoxal [cytosol] ⇌ methylglyoxal [extracellular] | several | - | - | -
MAR05020 | D-3-amino-isobutanoate [cytosol] → D-3-amino-isobutanoate [extracellular] | several | - | - | -
MAR05023 | NH4+ [cytosol] → NH4+ [extracellular] | several | - | RHAG | - Closed in the default model.
MAR05198 | albumin [cytosol] → albumin [extracellular] | several | - | - | 15843442, 2396980, 3578517, 9160046 Closed in the default model.
MAR05197 | albumin [extracellular] → albumin [lysosome] | several | - | - | 15843442, 2396980, 3578517, 9160046 Closed in the default model.
MAR05200 | antichymotrypsin [cytosol] → antichymotrypsin [extracellular] | several | - | - | - Closed in the default model.
MAR05199 | antichymotrypsin [extracellular] → antichymotrypsin [lysosome] | several | - | - | - Closed in the default model.
MAR05202 | antitrypsin [cytosol] ⇌ antitrypsin [extracellular] | several | - | - | 12023832, 15843442, 2396980, 3578517, 7544533, 9160046
MAR05201 | antitrypsin [extracellular] → antitrypsin [lysosome] | several | - | - | 12023832, 15843442, 2396980, 3578517, 7544533, 9160046 Closed in the default model.
MAR05206 | apoA1 [cytosol] → apoA1 [extracellular] | several | - | - | 15976321, 16680030 Closed in the default model.
MAR05204 | apoA1 [extracellular] → apoA1 [lysosome] | several | - | - | 12006608 Closed in the default model.
MAR05213 | fibrinogen [cytosol] → fibrinogen [extracellular] | several | - | - | 10766195, 11460506, 18676163, 2695254 Closed in the default model.
MAR05212 | fibrinogen [extracellular] → fibrinogen [lysosome] | several | - | - | 10766195, 11460506, 18676163, 2695254 Closed in the default model.
MAR05215 | haptoglobin [cytosol] → haptoglobin [extracellular] | several | - | - | - Closed in the default model.
MAR05214 | haptoglobin [extracellular] → haptoglobin [lysosome] | several | - | - | - Closed in the default model.
MAR05216 | plasminogen [cytosol] → plasminogen [extracellular] | several | - | - | - Closed in the default model.
MAR05217 | plasminogen [extracellular] → plasminogen [lysosome] | several | - | - | - Closed in the default model.
MAR05219 | prothrombin [cytosol] → prothrombin [extracellular] | several | - | - | - Closed in the default model.
MAR05218 | prothrombin [extracellular] → prothrombin [lysosome] | several | - | - | - Closed in the default model.
MAR05221 | MAM00186c [cytosol] ⇌ MAM00186s [extracellular] | several | - | - | -
MAR05220 | MAM00186s [extracellular] → MAM00186l [lysosome] | several | - | - | - Closed in the default model.
MAR05231 | LPL [cytosol] → LPL [extracellular] | several | - | - | - Closed in the default model.
MAR05232 | HDL remnant [extracellular] → HDL remnant [lysosome] | several | - | - | - Closed in the default model.
MAR05236 | HDL [endoplasmic reticulum] → HDL [extracellular] | several | - | - | - Closed in the default model.
MAR05237 | LDL remnant [extracellular] → LDL remnant [lysosome] | several | - | - | -
MAR05240 | LDL [endoplasmic reticulum] → LDL [extracellular] | several | - | - | - Closed in the default model.
MAR05246 | chylomicron remnant [extracellular] → chylomicron remnant [lysosome] | several | - | LDLR | -
MAR05295 | ATP [cytosol] + H2O [cytosol] + K+ [extracellular] + Na+ [cytosol] → ADP [cytosol] + H+ [cytosol] + K+ [cytosol] + Na+ [extracellular] + Pi [cytosol] | several | 3.6.3.9 | (ATP1B4 and FXYD2 and ATP1A1) or (ATP1A2 and ATP1B2 and FXYD2) or (ATP1A2 and ATP1B3 and FXYD2) or (ATP1B4 and ATP1A3 and FXYD2) or (ATP1A3 and FXYD2 and ATP1B1) or (ATP1A3 and ATP1B2 and FXYD2) or (ATP1B3 and ATP1A3 and FXYD2) or (ATP1B4 and ATP1A4 and FXYD2) or (ATP1A4 and FXYD2 and ATP1B1) or (ATP1B2 and ATP1A4 and FXYD2) or (ATP1B3 and ATP1A4 and FXYD2) or (FXYD2 and ATP1B1 and ATP1A1) or (ATP1B2 and FXYD2 and ATP1A1) or (ATP1B3 and FXYD2 and ATP1A1) or (ATP1A2 and ATP1B4 and FXYD2) or (ATP1A2 and FXYD2 and ATP1B1) | 2835623, 6258180 Closed in the default model.
MAR05296 | methanol [cytosol] ⇌ methanol [extracellular] | several | - | - | -
MAR05303 | ATP [cytosol] ⇌ ATP [extracellular] | several | - | - | 10913128, 11147574, 11557556, 12269403, 14613890, 15210701, 15958381, 17124168, 179827, 18697206, 3031070, 3244197, 9305892
MAR05413 | H+ [extracellular] + Pi [extracellular] → H+ [cytosol] + Pi [cytosol] | several | - | SLC20A1 or SLC20A2 | -
MAR05429 | ATP [cytosol] + H2O [cytosol] + 2 K+ [extracellular] + 3 Na+ [cytosol] → ADP [cytosol] + H+ [cytosol] + 2 K+ [cytosol] + 3 Na+ [extracellular] + Pi [cytosol] | several | - | (ATP1B4 and FXYD2 and ATP1A1) or (ATP1A2 and ATP1B2 and FXYD2) or (ATP1A2 and ATP1B3 and FXYD2) or (ATP1B4 and ATP1A3 and FXYD2) or (ATP1A3 and FXYD2 and ATP1B1) or (ATP1A3 and ATP1B2 and FXYD2) or (ATP1B3 and ATP1A3 and FXYD2) or (ATP1B4 and ATP1A4 and FXYD2) or (ATP1A4 and FXYD2 and ATP1B1) or (ATP1B2 and ATP1A4 and FXYD2) or (ATP1B3 and ATP1A4 and FXYD2) or (FXYD2 and ATP1B1 and ATP1A1) or (ATP1B2 and FXYD2 and ATP1A1) or (ATP1B3 and FXYD2 and ATP1A1) or (ATP1A2 and ATP1B4 and FXYD2) or (ATP1A2 and FXYD2 and ATP1B1) | - Closed in the default model.
MAR05430 | H+ [cytosol] + Na+ [extracellular] → H+ [extracellular] + Na+ [cytosol] | several | - | SLC9A3 or SLC9A1 or SLC9A2 or SLC9A5 or SLC9A4 or SLC9A9 | - Closed in the default model.
MAR05433 | K+ [cytosol] → K+ [extracellular] | several | - | (ABCC8 and KCNJ8) or (ABCC9 and KCNJ8) or (ABCC8 and KCNJ11) or (ABCC9 and KCNJ11) | - Closed in the default model.
MAR05435 | 2 Na+ [extracellular] + taurolithocholate [extracellular] → 2 Na+ [cytosol] + taurolithocholate [cytosol] | several | - | SLC10A1 or SLC10A2 | 11076396, 11819755, 17404808, 6384004 Closed in the default model.
MAR05436 | glycolithocholate [extracellular] + 2 Na+ [extracellular] → glycolithocholate [cytosol] + 2 Na+ [cytosol] | several | - | SLC10A1 or SLC10A2 | 11076396, 11819755, 17404808, 6384004
MAR05437 | 2 Na+ [extracellular] + tauroursodeoxycholate [extracellular] → 2 Na+ [cytosol] + tauroursodeoxycholate [cytosol] | several | - | SLC10A1 or SLC10A2 | 11076396, 11819755, 17404808, 6384004 Closed in the default model.
MAR05438 | glycoursodeoxycholate [extracellular] + 2 Na+ [extracellular] → glycoursodeoxycholate [cytosol] + 2 Na+ [cytosol] | several | - | SLC10A1 or SLC10A2 | 11076396, 11819755, 17404808, 6384004 Closed in the default model.
MAR05440 | bilirubin [extracellular] → bilirubin [cytosol] | several | - | - | 12883891, 12856180, 11023036, 1554704, 18021224, 4553030, 793184, 8725559, 8781017, 12739169 Closed in the default model.
MAR05993 | citrate [extracellular] + H+ [extracellular] → citrate [cytosol] + H+ [cytosol] | several | - | - | -
MAR05994 | citrate [extracellular] + Na+ [extracellular] → citrate [cytosol] + Na+ [cytosol] | several | - | SLC13A2 or SLC13A5 | - Closed in the default model.
MAR05995 | citrate [extracellular] + 2 Na+ [extracellular] → citrate [cytosol] + 2 Na+ [cytosol] | several | - | SLC13A2 | - Closed in the default model.
MAR05996 | citrate [extracellular] + 3 Na+ [extracellular] → citrate [cytosol] + 3 Na+ [cytosol] | several | - | SLC7A6 or SLC13A3 | 12739168, 12915942 Closed in the default model.
MAR05997 | citrate [extracellular] + 4 Na+ [extracellular] → citrate [cytosol] + 4 Na+ [cytosol] | several | - | SLC13A5 | 12915942 Closed in the default model.
MAR06057 | Na+ [extracellular] + Pi [extracellular] → Na+ [cytosol] + Pi [cytosol] | several | - | SLC17A1 | 12811560 Closed in the default model.
MAR06247 | prostaglandin F2alpha [extracellular] → prostaglandin F2alpha [cytosol] | several | - | SLC22A2 or SLC22A3 or SLCO2A1 or SLC22A1 | 12883891, 12856180, 11023036, 1554704, 18021224, 4553030, 793184, 8725559, 8781017, 12739169 Closed in the default model.
MAR06252 | 20-hydroxy-arachidonate [cytosol] → 20-hydroxy-arachidonate [extracellular] | several | - | - | 12883891, 12856180, 11023036, 1554704, 18021224, 4553030, 793184, 8725559, 8781017, 12739169 Closed in the default model.
MAR06266 | prostaglandin D2 [extracellular] → prostaglandin D2 [cytosol] | several | - | SLCO2A1 | 12883891, 12856180, 11023036, 1554704, 18021224, 4553030, 793184, 8725559, 8781017, 12739169
MAR06406 | ATP [cytosol] + H2O [cytosol] + lipoic acid [extracellular] + 2 Na+ [extracellular] → ADP [cytosol] + H+ [cytosol] + lipoic acid [cytosol] + 2 Na+ [cytosol] + Pi [cytosol] | several | - | SLC5A6 | 16415531
MAR06424 | alpha-tocotrienol [cytosol] ⇌ alpha-tocotrienol [extracellular] | several | - | - | -
MAR06439 | gamma-tocotrienol [extracellular] → gamma-tocotrienol [cytosol] | several | - | - | -
MAR06440 | gamma-tocotrienol [cytosol] → gamma-tocotrienol [endoplasmic reticulum] | several | - | - | - Closed in the default model.
MAR06462 | gamma-tocopherol [cytosol] ⇌ gamma-tocopherol [extracellular] | several | - | - | -
MAR06474 | alpha-tocopherol [cytosol] ⇌ alpha-tocopherol [extracellular] | several | - | NPC1L1 and SCARB1 | -
MAR06512 | FAD [cytosol] ⇌ FAD [extracellular] | several | - | MTREX or PHPT1 or MTMR1 or PLPP1 or TRNT1 or MTMR2 or SGPP1 or MTMR6 or PLPP2 or PLPP3 or SGPP2 | 14977409, 17466261
MAR06516 | hydrogen-cyanide [cytosol] ⇌ hydrogen-cyanide [extracellular] | several | - | - | -
MAR06628 | retinol [extracellular] → retinol [cytosol] | several | - | (RBP1 and STRA6 and RBP4) or (RBP2 and STRA6 and RBP4) | -
MAR06629 | retinol [cytosol] ⇌ retinol [endoplasmic reticulum] | several | - | - | -
MAR07109 | benzo[a]pyrene [extracellular] → benzo[a]pyrene [cytosol] | several | - | - | - Closed in the default model.
MAR07111 | naphthalene [extracellular] → naphthalene [cytosol] | several | - | - | - Closed in the default model.
MAR07113 | aflatoxin B1 [extracellular] → aflatoxin B1 [cytosol] | several | - | - | - Closed in the default model.
MAR07115 | trichloroethene [extracellular] → trichloroethene [cytosol] | several | - | - | - Closed in the default model.
MAR07117 | bromobenzene [extracellular] → bromobenzene [cytosol] | several | - | - | - Closed in the default model.
MAR07119 | 7,12-dimethylbenz[a]anthracene [extracellular] → 7,12-dimethylbenz[a]anthracene [cytosol] | several | - | - | - Closed in the default model.
MAR07121 | 4-(n-nitrosomethylamino)-1-(3-pyridyl)-1-butanone [extracellular] → 4-(n-nitrosomethylamino)-1-(3-pyridyl)-1-butanone [cytosol] | several | - | - | -
MAR07123 | 1-nitronaphthalene [extracellular] → 1-nitronaphthalene [cytosol] | several | - | - | - Closed in the default model.
MAR07125 | 1,1-dichloroethylene [extracellular] → 1,1-dichloroethylene [cytosol] | several | - | - | - Closed in the default model.
MAR07127 | 1,2-dibromoethane [extracellular] → 1,2-dibromoethane [cytosol] | several | - | - | - Closed in the default model.
MAR07223 | heparan sulfate proteoglycan [Golgi apparatus] → heparan sulfate proteoglycan [extracellular] | several | - | - | -
MAR07224 | heparan sulfate proteoglycan [extracellular] → heparan sulfate proteoglycan [lysosome] | several | - | - | -
MAR07253 | xylitol [cytosol] ⇌ xylitol [extracellular] | several | - | - | -
MAR07372 | keratan sulfate I [Golgi apparatus] → keratan sulfate I [extracellular] | several | - | - | - Closed in the default model.
MAR07374 | keratan sulfate I [extracellular] → keratan sulfate I [lysosome] | several | - | - | -
MAR07453 | keratan sulfate II (core 2-linked) [Golgi apparatus] → keratan sulfate II (core 2-linked) [extracellular] | several | - | - | -
MAR07454 | keratan sulfate II (core 2-linked) [extracellular] → keratan sulfate II (core 2-linked) [lysosome] | several | - | - | -
MAR07482 | keratan sulfate II (core 4-linked) [Golgi apparatus] → keratan sulfate II (core 4-linked) [extracellular] | several | - | - | -
MAR07483 | keratan sulfate II (core 4-linked) [extracellular] → keratan sulfate II (core 4-linked) [lysosome] | several | - | - | -
MAR07499 | chondroitin sulfate A (GalNAc4S-GlcA) proteoglycan [Golgi apparatus] → chondroitin sulfate A (GalNAc4S-GlcA) proteoglycan [extracellular] | several | - | SLC29A2 | - Closed in the default model.
MAR07500 | chondroitin sulfate A (GalNAc4S-GlcA) proteoglycan [extracellular] → chondroitin sulfate A (GalNAc4S-GlcA) proteoglycan [lysosome] | several | - | - | -
MAR07511 | chondroitin sulfate B - dermatan sulfate (IdoA2S-GalNAc4S) proteoglycan [Golgi apparatus] → chondroitin sulfate B - dermatan sulfate (IdoA2S-GalNAc4S) proteoglycan [extracellular] | several | - | - | - Closed in the default model.
MAR07512 | chondroitin sulfate B - dermatan sulfate (IdoA2S-GalNAc4S) proteoglycan [extracellular] → chondroitin sulfate B - dermatan sulfate (IdoA2S-GalNAc4S) proteoglycan [lysosome] | several | - | - | -
MAR07523 | chondroitin sulfate C (GalNAc6S-GlcA) proteoglycan [Golgi apparatus] → chondroitin sulfate C (GalNAc6S-GlcA) proteoglycan [extracellular] | several | - | - | - Closed in the default model.
MAR07524 | chondroitin sulfate C (GalNAc6S-GlcA) proteoglycan [extracellular] → chondroitin sulfate C (GalNAc6S-GlcA) proteoglycan [lysosome] | several | - | - | -
MAR07539 | chondroitin sulfate D (GlcNAc6S-GlcA2S) proteoglycan [Golgi apparatus] → chondroitin sulfate D (GlcNAc6S-GlcA2S) proteoglycan [extracellular] | several | - | - | - Closed in the default model.
MAR07540 | chondroitin sulfate D (GlcNAc6S-GlcA2S) proteoglycan [extracellular] → chondroitin sulfate D (GlcNAc6S-GlcA2S) proteoglycan [lysosome] | several | - | - | -
MAR07555 | chondroitin sulfate E (GalNAc4,6diS-GlcA) proteoglycan [Golgi apparatus] → chondroitin sulfate E (GalNAc4,6diS-GlcA) proteoglycan [extracellular] | several | - | - | -
MAR07556 | chondroitin sulfate E (GalNAc4,6diS-GlcA) proteoglycan [extracellular] → chondroitin sulfate E (GalNAc4,6diS-GlcA) proteoglycan [lysosome] | several | - | - | -
MAR07579 | PA6 [Golgi apparatus] → PA6 [extracellular] | several | - | - | -
MAR07581 | PA6 [extracellular] → PA6 [lysosome] | several | - | - | - Closed in the default model.
MAR07583 | n2m2nmasn [Golgi apparatus] → n2m2nmasn [extracellular] | several | - | - | - Closed in the default model.
MAR07584 | n2m2nmasn [extracellular] → n2m2nmasn [lysosome] | several | - | - | -
MAR07608 | 2-acetyl-1-alkyl-sn-glycero-3-phosphocholine [cytosol] ⇌ 2-acetyl-1-alkyl-sn-glycero-3-phosphocholine [extracellular] | several | - | - | -
MAR07609 | 1-organyl-2-lyso-sn-glycero-3-phosphocholine [cytosol] → 1-organyl-2-lyso-sn-glycero-3-phosphocholine [extracellular] | several | - | - | - Closed in the default model.
MAR07634 | 3 5-hydroxy-L-tryptophan [cytosol] + 2 ATP [cytosol] + 2 H2O [cytosol] → 3 5-hydroxy-L-tryptophan [extracellular] + 2 ADP [cytosol] + 2 H+ [cytosol] + 2 Pi [cytosol] | several | - | SLC18A1 or SLC18A2 | -
MAR07635 | 3 adrenaline [cytosol] + 2 ATP [cytosol] + 2 H2O [cytosol] → 2 ADP [cytosol] + 3 adrenaline [extracellular] + 2 H+ [cytosol] + 2 Pi [cytosol] | several | - | SLC18A1 or SLC18A2 | -
MAR07679 | 1-methylnicotinamide [cytosol] + ATP [cytosol] + H2O [cytosol] → 1-methylnicotinamide [extracellular] + ADP [cytosol] + H+ [cytosol] + Pi [cytosol] | several | - | - | - Closed in the default model.
MAR09618 | 1-methylnicotinamide [cytosol] ⇌ 1-methylnicotinamide [extracellular] | several | - | SLC22A2 or SLC22A1 | -
MAR07680 | cys-gly [extracellular] + 2 H+ [extracellular] → cys-gly [cytosol] + 2 H+ [cytosol] | several | - | SLC15A1 or SLC15A2 | - Closed in the default model.
MAR07690 | PNP [cytosol] → PNP [extracellular] | several | - | - | - Closed in the default model.
MAR07691 | ATP [cytosol] + cAMP [cytosol] + H2O [cytosol] → ADP [cytosol] + cAMP [extracellular] + H+ [cytosol] + Pi [cytosol] | several | - | ABCC5 or ABCC11 or ABCC4 | -
MAR07692 | ATP [cytosol] + cGMP [cytosol] + H2O [cytosol] → ADP [cytosol] + cGMP [extracellular] + H+ [cytosol] + Pi [cytosol] | several | - | ABCC5 or ABCC11 or ABCC4 | -
MAR07735 | heme [cytosol] ⇌ heme [extracellular] | several | - | SLC46A1 | 17129779
MAR07774 | NAD+ [cytosol] → NAD+ [extracellular] | several | - | - | -
MAR07781 | ADP [cytosol] → ADP [extracellular] | several | - | - | - Closed in the default model.
MAR07787 | CTP [cytosol] → CTP [extracellular] | several | - | - | - Closed in the default model.
MAR07798 | CO [cytosol] ⇌ CO [extracellular] | several | - | - | -
MAR07896 | ethanolamine [cytosol] ⇌ ethanolamine [extracellular] | several | - | - | -
MAR07898 | ITP [cytosol] ⇌ ITP [extracellular] | several | - | - | -
MAR07900 | dITP [cytosol] ⇌ dITP [extracellular] | several | - | - | -
MAR07903 | malonate [cytosol] → malonate [extracellular] | several | - | - | - Closed in the default model.
MAR07904 | Na+ [extracellular] + selenate [extracellular] → Na+ [cytosol] + selenate [cytosol] | several | - | SLC13A1 | -
MAR07905 | ADP-ribose [cytosol] ⇌ ADP-ribose [extracellular] | several | - | CD38 | -
MAR07906 | dihydroneopterin [cytosol] → dihydroneopterin [extracellular] | several | - | - | - Closed in the default model.
MAR07961 | 6beta-hydroxytestosterone [cytosol] → 6beta-hydroxytestosterone [extracellular] | several | - | - | - Closed in the default model.
MAR07964 | ATP [cytosol] + estrone-glucuronide [cytosol] + H2O [cytosol] → ADP [cytosol] + estrone-glucuronide [extracellular] + H+ [cytosol] + Pi [cytosol] | several | - | ABCC3 | - Closed in the default model.
MAR07967 | androsterone-glucuronide [cytosol] + ATP [cytosol] + H2O [cytosol] → ADP [cytosol] + androsterone-glucuronide [extracellular] + H+ [cytosol] + Pi [cytosol] | several | - | ABCC1 | -
MAR07975 | 5alpha-dihydrotestosterone-sulfate [cytosol] → 5alpha-dihydrotestosterone-sulfate [extracellular] | several | - | - | - Closed in the default model.
MAR07979 | testosterone sulfate [cytosol] → testosterone sulfate [extracellular] | several | - | - | - Closed in the default model.
MAR07982 | ATP [cytosol] + etiocholan-3alpha-ol-17-one 3-glucuronide [cytosol] + H2O [cytosol] → ADP [cytosol] + etiocholan-3alpha-ol-17-one 3-glucuronide [extracellular] + H+ [cytosol] + Pi [cytosol] | several | - | ABCC1 | -
MAR07986 | 16-glucuronide-estriol [cytosol] + ATP [cytosol] + H2O [cytosol] → 16-glucuronide-estriol [extracellular] + ADP [cytosol] + H+ [cytosol] + Pi [cytosol] | several | - | ABCC1 | -
MAR07990 | 5alpha-dihydrotestosterone-glucuronide [cytosol] + ATP [cytosol] + H2O [cytosol] → 5alpha-dihydrotestosterone-glucuronide [extracellular] + ADP [cytosol] + H+ [cytosol] + Pi [cytosol] | several | - | ABCC1 | -
MAR07994 | vitamin D2 [cytosol] ⇌ vitamin D2 [extracellular] | several | - | - | -
MAR07997 | 25-hydroxyvitamin D2 [cytosol] ⇌ 25-hydroxyvitamin D2 [extracellular] | several | - | - | -
MAR08010 | calcidiol [cytosol] ⇌ calcidiol [extracellular] | several | - | - | -
MAR08023 | [protein]-L-lysine [cytosol] → [protein]-L-lysine [extracellular] | several | - | - | - Closed in the default model.
Peptide (Lysine) Nuclear Transport via Diffusion | [protein]-L-lysine [extracellular] → [protein]-L-lysine [nucleus] | several | 3.1.4.17 | - | - Closed in the default model.
MAR08024 | [protein]-L-lysine [cytosol] ⇌ [protein]-L-lysine [nucleus] | several | - | - | -
MAR08031 | debrisoquin [cytosol] ⇌ debrisoquin [extracellular] | several | - | SLC22A2 | -
MAR08033 | 4-hydroxy-debrisoquine [cytosol] ⇌ 4-hydroxy-debrisoquine [extracellular] | several | - | - | -
MAR08035 | 4-nitrocatechol [cytosol] → 4-nitrocatechol [extracellular] | several | - | - | - Closed in the default model.
MAR08039 | coumarin [cytosol] → coumarin [extracellular] | several | - | - | - Closed in the default model.
MAR08041 | umbelliferone [cytosol] → umbelliferone [extracellular] | several | - | - | - Closed in the default model.
MAR08042 | antipyrine [cytosol] ⇌ antipyrine [extracellular] | several | - | - | -
MAR08044 | edaravone [cytosol] ⇌ edaravone [extracellular] | several | - | - | -
MAR08045 | omeprazole [cytosol] ⇌ omeprazole [extracellular] | several | - | - | -
MAR08047 | 5-hydroxy-omeprazole [cytosol] ⇌ 5-hydroxy-omeprazole [extracellular] | several | - | - | -
MAR08048 | paclitaxel [cytosol] → paclitaxel [extracellular] | several | - | - | - Closed in the default model.
MAR08050 | 6-hydroxypaclitaxel [cytosol] → 6-hydroxypaclitaxel [extracellular] | several | - | - | - Closed in the default model.
MAR08051 | tolbutamide [cytosol] → tolbutamide [extracellular] | several | - | - | - Closed in the default model.
MAR08053 | 4-hydroxy-tolbutamide [cytosol] → 4-hydroxy-tolbutamide [extracellular] | several | - | - | - Closed in the default model.
MAR08054 | nifedipine [cytosol] → nifedipine [extracellular] | several | - | - | - Closed in the default model.
MAR08056 | hydroxy-nifedipine [cytosol] → hydroxy-nifedipine [extracellular] | several | - | - | - Closed in the default model.
MAR08057 | ebastine [cytosol] → ebastine [extracellular] | several | - | - | - Closed in the default model.
MAR08061 | hydroxylated-ebastine [cytosol] → hydroxylated-ebastine [extracellular] | several | - | - | - Closed in the default model.
MAR08073 | deoxyribose [cytosol] → deoxyribose [extracellular] | several | - | - | - Closed in the default model.
MAR08079 | 2-methylcitrate [cytosol] ⇌ 2-methylcitrate [extracellular] | several | - | - | -
MAR08080 | 3,4-dihydroxyphenylethyleneglycol [cytosol] ⇌ 3,4-dihydroxyphenylethyleneglycol [extracellular] | several | - | - | -
MAR08095 | norepinephrine sulfate [cytosol] → norepinephrine sulfate [extracellular] | several | - | - | -
MAR08101 | 4-nitrophenyl-sulfate [cytosol] → 4-nitrophenyl-sulfate [extracellular] | several | - | - | - Closed in the default model.
MAR08103 | 4-pyridoxate [cytosol] + ATP [cytosol] + H2O [cytosol] → 4-pyridoxate [extracellular] + ADP [cytosol] + H+ [cytosol] + Pi [cytosol] | several | - | - | -
MAR08104 | 5-alpha-dihydrotestosterone [cytosol] ⇌ 5-alpha-dihydrotestosterone [extracellular] | several | - | - | -
MAR08154 | gal-glcnac-gal-globoside [cytosol] → gal-glcnac-gal-globoside [extracellular] | several | - | - | - Closed in the default model.
MAR08158 | sialyl(1,3)-sialyl(2,6)-galactosylgloboside [cytosol] → sialyl(1,3)-sialyl(2,6)-galactosylgloboside [extracellular] | several | - | - | - Closed in the default model.
MAR08161 | sialyl(2,3)-sialyl(2,6)-galactosylgloboside [cytosol] → sialyl(2,3)-sialyl(2,6)-galactosylgloboside [extracellular] | several | - | - | - Closed in the default model.
MAR08164 | disialylgalactosylgloboside [cytosol] ⇌ disialylgalactosylgloboside [extracellular] | several | - | - | -
MAR08214 | digalactosylceramidesulfate [cytosol] → digalactosylceramidesulfate [extracellular] | several | - | - | - Closed in the default model.
MAR08223 | fucosyl-galactosylgloboside [cytosol] → fucosyl-galactosylgloboside [extracellular] | several | - | - | - Closed in the default model.
MAR08225 | acetyl-CoA [cytosol] → acetyl-CoA [Golgi apparatus] | several | - | SLC33A1 | - Closed in the default model.
MAR08229 | 9-O-acetylated-GD3 [cytosol] → 9-O-acetylated-GD3 [extracellular] | several | - | - | - Closed in the default model.
MAR08231 | 9-O-acetylated-GT3 [cytosol] → 9-O-acetylated-GT3 [extracellular] | several | - | - | - Closed in the default model.
MAR08240 | sphinganine-1-phosphate [cytosol] ⇌ sphinganine-1-phosphate [extracellular] | several | - | - | -

Subsystem: Transport reactions